One subsystem of AGORA 1.03 Clostridium paraputrificum AGR2156, a genome-scale metabolic model of Clostridium paraputrificum AGR2156: 164 reactions and 163 genes (part 2 of 2).

- Hydrogen [cytosol] ⇌ Hydrogen [extracellular space]. hydrogen transport, no gene assigned.
- ATP [cytosol] + H2O [cytosol] + Protoheme [extracellular space] → ADP [cytosol] + H+ [cytosol] + Protoheme [cytosol] + phosphate [cytosol]. Heme transport via ABC system (EC 3.6.3.41), encoded by unknown gene.
- ATP [cytosol] + H2O [cytosol] + hexanesulfonate [extracellular space] → ADP [cytosol] + H+ [cytosol] + hexanesulfonate [cytosol] + phosphate [cytosol]. hexanesulfonate transport via ABC system, encoded by unknown gene and g.208693.CDS.2461 and unknown gene.
- ATP [cytosol] + H2O [cytosol] + Hg2+ [cytosol] → ADP [cytosol] + H+ [cytosol] + Hg2+ [extracellular space] + phosphate [cytosol]. Mercury (Hg+2) ABC transporter, encoded by g.208693.CDS.129 or g.208693.CDS.3048.
- H+ [extracellular space] + L-histidine [extracellular space] ⇌ H+ [cytosol] + L-histidine [cytosol]. L-histidine reversible transport via proton symport, no gene assigned.
- Hypoxanthine [extracellular space] → Hypoxanthine [cytosol]. Hypoxanthine transport irreversible, encoded by g.208693.CDS.1403 or g.208693.CDS.2337 or g.208693.CDS.2219.
- ATP [cytosol] + H2O [cytosol] + L-isoleucine [extracellular space] → ADP [cytosol] + H+ [cytosol] + L-isoleucine [cytosol] + phosphate [cytosol]. L-isoleucine transport via ABC system, encoded by g.208693.CDS.871 or g.208693.CDS.878 or g.208693.CDS.140 or g.208693.CDS.43 or g.208693.CDS.367.
- H+ [extracellular space] + L-isoleucine [extracellular space] ⇌ H+ [cytosol] + L-isoleucine [cytosol]. L-isoleucine reversible transport via proton symport, encoded by g.208693.CDS.248 or g.208693.CDS.3084 or g.208693.CDS.106.
- H+ [extracellular space] + Inosine [extracellular space] ⇌ H+ [cytosol] + Inosine [cytosol]. Inosine Transport in via Proton Symport, Reversible, encoded by g.208693.CDS.2215.
- ATP [cytosol] + H2O [cytosol] + Isethionic acid [extracellular space] → ADP [cytosol] + H+ [cytosol] + Isethionic acid [cytosol] + phosphate [cytosol]. isethionate transport via ABC system, encoded by unknown genes and g.208693.CDS.2461.
- ATP [cytosol] + H2O [cytosol] + Lactose [extracellular space] → ADP [cytosol] + H+ [cytosol] + Lactose [cytosol] + phosphate [cytosol]. lactose transport via ABC system (import), no gene assigned.
- L-cysteate(1-) [extracellular space] + ATP [cytosol] + H2O [cytosol] → L-cysteate(1-) [cytosol] + ADP [cytosol] + H+ [cytosol] + phosphate [cytosol]. L-cysteate transport via ABC system, encoded by unknown gene and g.208693.CDS.2461 and unknown gene.
- ATP [cytosol] + H2O [cytosol] + L-leucine [extracellular space] → ADP [cytosol] + H+ [cytosol] + L-leucine [cytosol] + phosphate [cytosol]. L-leucine transport via ABC system, encoded by g.208693.CDS.871 or g.208693.CDS.878 or g.208693.CDS.140 or g.208693.CDS.43 or g.208693.CDS.367.
- H+ [extracellular space] + L-leucine [extracellular space] ⇌ H+ [cytosol] + L-leucine [cytosol]. L-leucine reversible transport via proton symport, encoded by g.208693.CDS.248 or g.208693.CDS.3084 or g.208693.CDS.106.
- ATP [cytosol] + H2O [cytosol] + L-lysinium(1+) [extracellular space] → ADP [cytosol] + H+ [cytosol] + L-lysinium(1+) [cytosol] + phosphate [cytosol]. L-lysine transport via ABC system (EC 3.6.3.21), encoded by g.208693.CDS.1221.
- H+ [extracellular space] + (S)-lactate [extracellular space] ⇌ H+ [cytosol] + (S)-lactate [cytosol]. L-Lactate Reversible Transport via Proton Symport, no gene assigned.
- ATP [cytosol] + H2O [cytosol] + Maltohexaose [extracellular space] → ADP [cytosol] + H+ [cytosol] + Maltohexaose [cytosol] + phosphate [cytosol]. maltohexaose transport via ABC system, encoded by g.208693.CDS.2673 or g.208693.CDS.2121 or g.208693.CDS.2979.
- ATP [cytosol] + H2O [cytosol] + maltotriose [extracellular space] → ADP [cytosol] + H+ [cytosol] + maltotriose [cytosol] + phosphate [cytosol]. Maltotriose transport via ABC system (EC 3.6.3), encoded by g.208693.CDS.2979 and unknown gene and g.208693.CDS.2673 and g.208693.CDS.2121.
- ATP [cytosol] + H2O [cytosol] + Maltose [extracellular space] → ADP [cytosol] + H+ [cytosol] + Maltose [cytosol] + phosphate [cytosol]. maltose transport via ABC system (EC 3.6.3.19), encoded by g.208693.CDS.2979 and g.208693.CDS.2121 and g.208693.CDS.2673.
- Maltose [extracellular space] + Phosphoenolpyruvate [cytosol] → Maltose 6-phosphate [cytosol] + pyruvate [cytosol]. maltose transport via PEP:Pyr PTS, encoded by (g.208693.CDS.2967 or g.208693.CDS.3245 or g.208693.CDS.1256 or g.208693.CDS.1480) and g.208693.CDS.2165 and (g.208693.CDS.1480 or g.208693.CDS.1256 or g.208693.CDS.2967 or g.208693.CDS.3245) and g.208693.CDS.1608.
- ATP [cytosol] + H2O [cytosol] + D-Mannose [extracellular space] → ADP [cytosol] + H+ [cytosol] + D-Mannose [cytosol] + phosphate [cytosol]. mannose transport via ABC transporter, no gene assigned.
- D-Mannose [extracellular space] + Phosphoenolpyruvate [cytosol] → D-Mannose 6-phosphate [cytosol] + pyruvate [cytosol]. D-mannose transport via PEP:Pyr PTS, encoded by (g.208693.CDS.2423 or g.208693.CDS.3322 or g.208693.CDS.322 or g.208693.CDS.3436 or g.208693.CDS.784) or ((g.208693.CDS.243 or g.208693.CDS.2849 or g.208693.CDS.657 or g.208693.CDS.3385) and g.208693.CDS.1608 and (g.208693.CDS.3248 or g.208693.CDS.263 or g.208693.CDS.3474 or g.208693.CDS.3344 or g.208693.CDS.743 or g.208693.CDS.97 or g.208693.CDS.81) and g.208693.CDS.2165 and (g.208693.CDS.97 or g.208693.CDS.743 or g.208693.CDS.841 or g.208693.CDS.3299 or g.208693.CDS.3248 or g.208693.CDS.3474 or g.208693.CDS.3344)).
- ATP [cytosol] + H2O [cytosol] + L-methionyl-L-alanine [extracellular space] → ADP [cytosol] + H+ [cytosol] + L-methionyl-L-alanine [cytosol] + phosphate [cytosol]. L-methionyl-L-alanine transport via ABC system, encoded by g.208693.CDS.1654 or g.208693.CDS.1514 or g.208693.CDS.1270 or (g.208693.CDS.3330 or g.208693.CDS.1233).
- ATP [cytosol] + H2O [cytosol] + D-Methionine [extracellular space] → ADP [cytosol] + H+ [cytosol] + D-Methionine [cytosol] + phosphate [cytosol]. D-methionine transport via ABC system, encoded by unknown gene and g.208693.CDS.557 and g.208693.CDS.813.
- ATP [cytosol] + H2O [cytosol] + L-Methionine Sulfoxide [extracellular space] → ADP [cytosol] + H+ [cytosol] + L-Methionine Sulfoxide [cytosol] + phosphate [cytosol]. L-methionine S-oxide transport via ABC system, encoded by g.208693.CDS.813 and g.208693.CDS.557 and unknown gene.
- L-Methionine Sulfoxide + Reduced thioredoxin ⇌ H2O + L-methionine + Oxidized thioredoxin in the cytosol. L-methionine-S-oxide reductase, reversible, encoded by g.208693.CDS.2815.
- ATP [cytosol] + H2O [cytosol] + L-methionine-R-sulfoxide [extracellular space] → ADP [cytosol] + H+ [cytosol] + L-methionine-R-sulfoxide [cytosol] + phosphate [cytosol]. L-methionine R-oxide transport via ABC system, encoded by g.208693.CDS.813 and g.208693.CDS.557 and unknown gene.
- ATP [cytosol] + H2O [cytosol] + L-methionine [extracellular space] → ADP [cytosol] + H+ [cytosol] + L-methionine [cytosol] + phosphate [cytosol]. L-methionine transport via ABC system, encoded by g.208693.CDS.813 and g.208693.CDS.557 and unknown gene.
- Menaquinone 7 [extracellular space] → Menaquinone 7 [cytosol]. Menaquinone secretion (menaquinone 7), encoded by unknown gene.
- D-Mannitol [extracellular space] + Phosphoenolpyruvate [cytosol] → D-Mannitol 1-phosphate [cytosol] + pyruvate [cytosol]. mannitol transport via PEP:Pyr PTS, encoded by unknown gene and g.208693.CDS.1608 and unknown gene and g.208693.CDS.2165 and unknown gene.
- ATP [cytosol] + H2O [cytosol] + Mn2+ [extracellular space] → ADP [cytosol] + H+ [cytosol] + Mn2+ [cytosol] + phosphate [cytosol]. manganese transport via ABC system (EC 3.6.3.35), encoded by unknown genes and g.208693.CDS.812.
- ATP [cytosol] + H2O [cytosol] + 3-(n-Morpholino)Propanesulfonic Acid [extracellular space] → ADP [cytosol] + H+ [cytosol] + 3-(n-Morpholino)Propanesulfonic Acid [cytosol] + phosphate [cytosol]. MOPS transport via ABC system, encoded by unknown genes and g.208693.CDS.2461.
- ATP [cytosol] + H2O [cytosol] + methanesulfonate [extracellular space] → ADP [cytosol] + H+ [cytosol] + methanesulfonate [cytosol] + phosphate [cytosol]. methanesulfonate transport via ABC system (periplasm), encoded by g.208693.CDS.2461 and unknown genes.
- H+ [cytosol] + Nicotinate [cytosol] ⇌ H+ [extracellular space] + Nicotinate [extracellular space]. Nicotinic acid transport by proton symport reversible, no gene assigned.
- H+ [extracellular space] + Sodium [cytosol] ⇌ H+ [cytosol] + Sodium [extracellular space]. Sodium Proton Antiporter (H:Na Is 1:1), encoded by g.208693.CDS.3075 or g.208693.CDS.2553 or (unknown gene and g.208693.CDS.2553).
- Ammonium [extracellular space] ⇌ Ammonium [cytosol]. Transport of Ammonium ion, no gene assigned.
- H+ [extracellular space] + Nitrite [extracellular space] ⇌ H+ [cytosol] + Nitrite [cytosol]. nitrite transport in via proton symport, reversible, encoded by g.208693.CDS.396.
- ATP [cytosol] + H2O [cytosol] + Nitrate [extracellular space] → ADP [cytosol] + H+ [cytosol] + Nitrate [cytosol] + phosphate [cytosol]. nitrate transport via ABC system, encoded by g.208693.CDS.2345.
- O2 [extracellular space] ⇌ O2 [cytosol]. O2 Transport (Diffusion), encoded by unknown gene.
- ATP [cytosol] + H2O [cytosol] + Lead [cytosol] → ADP [cytosol] + H+ [cytosol] + Lead [extracellular space] + phosphate [cytosol]. Lead (Pb+2) ABC transporter, encoded by g.208693.CDS.129 or g.208693.CDS.3048.
- H+ [extracellular space] + L-phenylalanine [extracellular space] ⇌ H+ [cytosol] + L-phenylalanine [cytosol]. L-phenylalanine reversible transport via proton symport, no gene assigned.
- ATP [cytosol] + H2O [cytosol] + phosphate [extracellular space] → ADP [cytosol] + H+ [cytosol] + 2 phosphate [cytosol]. phosphate transport via ABC system (EC 3.6.3.27), encoded by g.208693.CDS.1579 and g.208693.CDS.1385 and g.208693.CDS.1922 and g.208693.CDS.1449.
- 3 Sodium [extracellular space] + phosphate [extracellular space] → 3 Sodium [cytosol] + phosphate [cytosol]. PIt7ir, encoded by g.208693.CDS.2804 or g.208693.CDS.747 or g.208693.CDS.1791.
- H+ [cytosol] + propionate [cytosol] ⇌ H+ [extracellular space] + propionate [extracellular space]. Propionate transport via proton symport reversible, no gene assigned.
- ATP [cytosol] + H2O [cytosol] + L-proline [extracellular space] → ADP [cytosol] + H+ [cytosol] + phosphate [cytosol] + L-proline [cytosol]. L-proline transport via ABC system, encoded by g.208693.CDS.2693 or g.208693.CDS.2523.
- ATP [cytosol] + H2O [cytosol] + Putrescine [extracellular space] → ADP [cytosol] + H+ [cytosol] + phosphate [cytosol] + Putrescine [cytosol]. Putrescine-ABC transport (EC 3.6.3.31), encoded by unknown gene and g.208693.CDS.1945 and (g.208693.CDS.561 or g.208693.CDS.1486) and g.208693.CDS.1379 and g.208693.CDS.1928 and unknown genes.
- ATP [cytosol] + H2O [cytosol] + Pyridoxamine [extracellular space] → ADP [cytosol] + H+ [cytosol] + phosphate [cytosol] + Pyridoxamine [cytosol]. Pyridoxamine transport via ECF transporter, no gene assigned.
- ATP [cytosol] + H2O [cytosol] + Pyridoxine [extracellular space] → ADP [cytosol] + H+ [cytosol] + phosphate [cytosol] + Pyridoxine [cytosol]. Pyridoxine transport via ECF transporter, no gene assigned.
- ATP [cytosol] + H2O [cytosol] + Pyridoxal [extracellular space] → ADP [cytosol] + H+ [cytosol] + phosphate [cytosol] + Pyridoxal [cytosol]. Pyridoxal transport via ECF transporter, no gene assigned.
- H+ [extracellular space] + Riboflavin [extracellular space] ⇌ H+ [cytosol] + Riboflavin [cytosol]. riboflavin transport in via proton symport reversible, encoded by g.208693.CDS.698.
- Phosphoenolpyruvate [cytosol] + Salicin [extracellular space] → pyruvate [cytosol] + Salicin 6-phosphate [cytosol]. salicin transport via PEP:Pyr PTS, encoded by g.208693.CDS.2165 and (g.208693.CDS.2167 or g.208693.CDS.1440 or g.208693.CDS.569 or g.208693.CDS.1387 or g.208693.CDS.2838 or g.208693.CDS.523 or g.208693.CDS.2914) and g.208693.CDS.1608 and (g.208693.CDS.1440 or g.208693.CDS.569 or g.208693.CDS.2167 or g.208693.CDS.2914 or g.208693.CDS.1387 or g.208693.CDS.2838 or g.208693.CDS.523) and (g.208693.CDS.569 or g.208693.CDS.1440 or g.208693.CDS.2167 or g.208693.CDS.2914 or g.208693.CDS.1387 or g.208693.CDS.523 or g.208693.CDS.2838).
- Phosphoenolpyruvate [cytosol] + D-glucitol [extracellular space] → pyruvate [cytosol] + D-Sorbitol 6-phosphate [cytosol]. D sorbitol transport via PEPPyr PTS, encoded by unknown genes and g.208693.CDS.1608 and g.208693.CDS.2165.
- H+ [extracellular space] + L-serine [extracellular space] ⇌ H+ [cytosol] + L-serine [cytosol]. L-serine reversible transport via proton symport, no gene assigned.
- ATP [cytosol] + H2O [cytosol] + Siroheme [extracellular space] → ADP [cytosol] + H+ [cytosol] + phosphate [cytosol] + Siroheme [cytosol]. Siroheme transport via ABC system, no gene assigned.
- H+ [extracellular space] + sulfate [extracellular space] ⇌ H+ [cytosol] + sulfate [cytosol]. sulfate transport in via proton symport, encoded by g.208693.CDS.1078.
- ATP [cytosol] + H2O [cytosol] + Spermidine [extracellular space] → ADP [cytosol] + H+ [cytosol] + phosphate [cytosol] + Spermidine [cytosol]. spermidine transport via ABC system (EC 3.6.3.31), encoded by unknown gene and g.208693.CDS.1379 and g.208693.CDS.1945 and (g.208693.CDS.1486 or g.208693.CDS.561) and g.208693.CDS.1928 and unknown genes.
- H+ [extracellular space] + Succinate [extracellular space] ⇌ H+ [cytosol] + Succinate [cytosol]. succinate transport via proton symport, no gene assigned.
- Phosphoenolpyruvate [cytosol] + Sucrose [extracellular space] → pyruvate [cytosol] + Sucrose 6-phosphate [cytosol]. sucrose transport via PEP:Pyr PTS, encoded by g.208693.CDS.463 and g.208693.CDS.1608 and g.208693.CDS.463 and g.208693.CDS.2165.
- ATP [cytosol] + H2O [cytosol] + sulfoacetate [extracellular space] → ADP [cytosol] + H+ [cytosol] + phosphate [cytosol] + sulfoacetate [cytosol]. sulfoacetate transport via ABC system, encoded by unknown gene and g.208693.CDS.2461 and unknown gene.
- ATP [cytosol] + H2O [cytosol] + Taurine [extracellular space] → ADP [cytosol] + H+ [cytosol] + phosphate [cytosol] + Taurine [cytosol]. taurine transport via ABC system (EC 3.6.3.36), encoded by (unknown gene and g.208693.CDS.2461 and unknown gene) or g.208693.CDS.2345.
- H+ [extracellular space] + Thymidine [extracellular space] ⇌ H+ [cytosol] + Thymidine [cytosol]. Thymidine Transport in via Proton Symport Reversible, encoded by g.208693.CDS.2215.
- H+ [cytosol] + Thiamin [extracellular space] ⇌ H+ [extracellular space] + Thiamin [cytosol]. Thiamine Transport in via Proton Antiport, encoded by g.208693.CDS.622.
- H+ [extracellular space] + L-threonine [extracellular space] ⇌ H+ [cytosol] + L-threonine [cytosol]. L-threonine reversible transport via proton symport, no gene assigned.
- H+ [extracellular space] + trimethylamine [extracellular space] ⇌ H+ [cytosol] + trimethylamine [cytosol]. Trimethylamine transport via proton symport, reversible, no gene assigned.
- Phosphoenolpyruvate [cytosol] + Trehalose [extracellular space] → pyruvate [cytosol] + alpha,alpha-Trehalose 6-phosphate [cytosol]. trehalose transport via PEP:Pyr PTS (EC 2.7.1.69), encoded by g.208693.CDS.2165 and g.208693.CDS.2048 and g.208693.CDS.2048 and g.208693.CDS.1608.
- H+ [extracellular space] + L-tryptophan [extracellular space] ⇌ H+ [cytosol] + L-tryptophan [cytosol]. L-tryptophan reversible transport via proton symport, encoded by g.208693.CDS.708.
- H+ [extracellular space] + L-tyrosine [extracellular space] ⇌ H+ [cytosol] + L-tyrosine [cytosol]. L-tyrosine reversible transport via proton symport, no gene assigned.
- H+ [extracellular space] + uracil [extracellular space] → H+ [cytosol] + uracil [cytosol]. uracil transport in via proton symport, encoded by g.208693.CDS.622 or g.208693.CDS.406.
- H+ [extracellular space] + Uridine [extracellular space] ⇌ H+ [cytosol] + Uridine [cytosol]. Uridine Transport in via Proton Symport Reversible, encoded by g.208693.CDS.2215.
- ATP [cytosol] + H2O [cytosol] + L-valine [extracellular space] → ADP [cytosol] + H+ [cytosol] + phosphate [cytosol] + L-valine [cytosol]. L-valine transport via ABC system, encoded by g.208693.CDS.871 or g.208693.CDS.878 or g.208693.CDS.140 or g.208693.CDS.43 or g.208693.CDS.367.
- H+ [extracellular space] + L-valine [extracellular space] ⇌ H+ [cytosol] + L-valine [cytosol]. L-valine reversible transport via proton symport, encoded by g.208693.CDS.106 or g.208693.CDS.248 or g.208693.CDS.3084.
- H+ [extracellular space] + Xanthine [extracellular space] → H+ [cytosol] + Xanthine [cytosol]. xanthine transport in via proton symport, encoded by g.208693.CDS.1708.
- ATP [cytosol] + H2O [cytosol] + Zinc [extracellular space] → ADP [cytosol] + H+ [cytosol] + phosphate [cytosol] + Zinc [cytosol]. zinc transport via ABC system (EC 3.6.3.5), encoded by g.208693.CDS.750 and g.208693.CDS.694 and g.208693.CDS.713.
- L-glutamate(1-) [extracellular space] + Sodium [extracellular space] → L-glutamate(1-) [cytosol] + Sodium [cytosol]. Major Facilitator (Mfs) Tcdb:2.A.18.6.3, encoded by (g.208693.CDS.2935 or g.208693.CDS.724 or g.208693.CDS.1519 or g.208693.CDS.1942) or g.208693.CDS.1513.
- Chloride [extracellular space] ⇌ Chloride [cytosol]. Major Facilitator(MFS) TCDB:2.A.1.14.6, encoded by g.208693.CDS.1315.
- Co2+ [cytosol] ⇌ Co2+ [extracellular space]. cobalt transport in/out via permease (no H+), encoded by g.208693.CDS.3382.
- ATP [cytosol] + Co2+ [extracellular space] + H2O [cytosol] → ADP [cytosol] + Co2+ [cytosol] + H+ [cytosol] + phosphate [cytosol]. Cobalt transport via ABC system, no gene assigned.
- ATP [cytosol] + Cu2+ [extracellular space] + H2O [cytosol] → ADP [cytosol] + Cu2+ [cytosol] + H+ [cytosol] + phosphate [cytosol]. Copper transport via ABC system (EC 3.6.3.4), encoded by g.208693.CDS.3048 or g.208693.CDS.129.
- ATP [cytosol] + Cu2+ [cytosol] + H2O [cytosol] → ADP [cytosol] + Cu2+ [extracellular space] + H+ [cytosol] + phosphate [cytosol]. Copper export via ATPase (EC 3.6.3, 3.6.3.4), encoded by g.208693.CDS.3048 or g.208693.CDS.129.
- ATP [cytosol] + H2O [cytosol] + potassium [extracellular space] → ADP [cytosol] + H+ [extracellular space] + potassium [cytosol] + phosphate [cytosol]. H+/K+ Gastric/Non-Gastric P-ATPase And ABC ATPase (EC 3.6.3.10, 3.6.3.12), encoded by g.208693.CDS.2245 or g.208693.CDS.2698 or g.208693.CDS.2561.
- potassium [extracellular space] ⇌ potassium [cytosol]. potassium transport via uniport reversible (facilitated diffusion), encoded by g.208693.CDS.3136.
- H+ [extracellular space] + potassium [cytosol] → H+ [cytosol] + potassium [extracellular space]. potassium proton antiporter irreversible, encoded by (g.208693.CDS.1998 or g.208693.CDS.1840) or g.208693.CDS.3159 or (g.208693.CDS.1397 or g.208693.CDS.3398) or g.208693.CDS.1980.
- ATP [cytosol] + H2O [cytosol] + magnesium [extracellular space] → ADP [cytosol] + H+ [cytosol] + magnesium [cytosol] + phosphate [cytosol]. magnesium transport via ABC system (EC 3.6.3.2), encoded by unknown gene.
- magnesium [cytosol] ⇌ magnesium [extracellular space]. magnesium transport in/out via permease (no H+), encoded by (g.208693.CDS.2268 or g.208693.CDS.1001) or g.208693.CDS.3382.

Subsystem: Transport, extracellular